Reactions with no subsystem in Saccharomyces cerevisiae S288C (part 31 of 132)
Subsystem of modelSCE_HSA (edkerk/pcSecYeastSpecies), a genome-scale metabolic model of Saccharomyces cerevisiae S288C. It holds 21267 reactions and 874 genes.

5665. r_YDL247W_subunit_degradation
   791 H2O + 791 ATP + YDL247W_subunit → 791 H+ + 791 phosphate + 30 L-glutamate + 13 L-methionine + 44 L-alanine + 15 L-glutamine + 791 ADP + 22 L-aspartate + 43 L-glycine + 24 L-arginine + 20 L-asparagine + 52 L-serine + 18 L-cysteine + 5 L-histidine + 42 L-isoleucine + 23 L-proline + 42 L-threonine + 16 L-tryptophan + 24 L-tyrosine + 66 L-leucine + 40 L-lysine + 38 L-phenylalanine + 33 L-valine  (cytoplasm)

5666. YDL247W_COPII_TransM_ERGL1B_sec_Sec12p_Sar1p_Sec23p_Sec24p_Bet1p_Bos1p_complex Pre budding complex forming for soluble proteins (YDL247W_COPII_TransM_ERGL1B_sec_Sec12p_Sar1p_Sec23p_Sec24p_Bet1p_Bos1p_complex)
   H2O + GTP + YDL247W → H+ + phosphate + GDP + YDL247W_COP_coated  (endoplasmic reticulum)

5667. YDL247W Mature (YDL247W_Mature)
   YDL247W → YDL247W_mature  (Golgi)

5668. YDR009W folding into n (YDR009W_folding_n)
   YDR009W_peptide → YDR009W_folding  (nucleus)

5669. YDR009W Misfolding (YDR009W_misfold_n)
   YDR009W_folding → YDR009W_misfolding  (nucleus)

5670. YDR009W Misfolding (YDR009W_degradation_misfolding_n)
   YDR009W_misfolding → YDR009W_subunit  (nucleus)

5671. YDR019C folding into m (YDR019C_folding_m)
   YDR019C_peptide → YDR019C_folding  (mitochondrion)

5672. YDR019C Misfolding (YDR019C_misfold_m)
   YDR019C_folding → YDR019C_misfolding  (mitochondrion)

5673. YDR019C Misfolding (YDR019C_degradation_misfolding_m)
   YDR019C_misfolding → YDR019C_subunit  (mitochondrion)

5674. YDR035W folding into n (YDR035W_folding_n)
   YDR035W_peptide → YDR035W_folding  (nucleus)

5675. YDR035W Misfolding (YDR035W_misfold_n)
   YDR035W_folding → YDR035W_misfolding  (nucleus)

5676. YDR035W Misfolding (YDR035W_degradation_misfolding_n)
   YDR035W_misfolding → YDR035W_subunit  (nucleus)

5677. YDR036C folding into m (YDR036C_folding_m)
   YDR036C_peptide → YDR036C_folding  (mitochondrion)

5678. YDR036C Misfolding (YDR036C_misfold_m)
   YDR036C_folding → YDR036C_misfolding  (mitochondrion)

5679. YDR036C Misfolding (YDR036C_degradation_misfolding_m)
   YDR036C_misfolding → YDR036C_subunit  (mitochondrion)

5680. YDR038C ERAD misfold sec Kar2p complex (YDR038C_misfold_ERAD_sec_Kar2p_complex)
   27 H2O + 27 ATP + YDR038C → 27 H+ + 27 phosphate + 27 ADP + YDR038C_misf  (endoplasmic reticulum)

5681. YDR038C_ERAD2B
   YDR038C_misf → YDR038C_misf_G1  (endoplasmic reticulum)

5682. YDR038C_ER no real function3 (YDR038C_ERAD3B)
   YDR038C_misf_G1 → YDR038C_misf_G2  (endoplasmic reticulum)

5683. YDR038C_ER no real function4 (YDR038C_ERAD4B)
   YDR038C_misf_G2 → YDR038C_misf_G3  (endoplasmic reticulum)

5684. YDR038C_GPImisfoldII (YDR038C_ERAD5B)
   YDR038C_misf_G3 → YDR038C_misf_G4  (endoplasmic reticulum)

5685. YDR038C_Survaliancecplx formation of misfoled protein_Yos9p_Hrd3p_Hrd1p_Usa1p_Der1p (YDR038C_ERADL_sec_Cue1p_Ubc6p_Ubc7p_Yos9p_Hrd1p_Hrd3p_Der1p_Usa1p_complex)
   YDR038C_misf_G4 → YDR038C_misf_G5  (endoplasmic reticulum)

5686. YDR038C_cycle_accumulation
   YDR038C_misf → YDR038C_misf2  (endoplasmic reticulum)

5687. YDR038C cycle accumulation sec acc kar2p complex (YDR038C_cycle_accumulation_sec_acc_Kar2p_complex)
   270 H2O + 270 ATP + YDR038C_misf2 → 270 H+ + 270 phosphate + 270 ADP + YDR038C_misfolding_acc  (endoplasmic reticulum)

5688. YDR038C ERAD sec Dsk2p Rad23p Uba1p complex (YDR038C_ERAD7C_sec_Dsk2p_Rad23p_Uba1p_complex)
   YDR038C_misf_G6 → YDR038C_misfolding  (cytoplasm)

5689. YDR038C_degradation_misfolding_c
   YDR038C_misfolding → YDR038C_subunit  (cytoplasm)

5690. r_YDR038C_subunit_degradation
   1418 H2O + 1418 ATP + YDR038C_subunit → 1418 H+ + 1418 phosphate + 61 L-glutamate + 30 L-methionine + 80 L-alanine + 28 L-glutamine + 1418 ADP + 70 L-aspartate + 72 L-glycine + 41 L-arginine + 60 L-asparagine + 94 L-serine + 16 L-cysteine + 20 L-histidine + 81 L-isoleucine + 37 L-proline + 69 L-threonine + 16 L-tryptophan + 25 L-tyrosine + 90 L-leucine + 63 L-lysine + 52 L-phenylalanine + 87 L-valine  (cytoplasm)

5691. YDR038C_COPII_TransM_ERGL1B_sec_Sec12p_Sar1p_Sec23p_Sec24p_Bet1p_Bos1p_complex Pre budding complex forming for soluble proteins (YDR038C_COPII_TransM_ERGL1B_sec_Sec12p_Sar1p_Sec23p_Sec24p_Bet1p_Bos1p_complex)
   H2O + GTP + YDR038C → H+ + phosphate + GDP + YDR038C_COP_coated  (endoplasmic reticulum)

5692. YDR038C Mature (YDR038C_Mature)
   YDR038C → YDR038C_mature  (Golgi)

5693. YDR039C ERAD misfold sec Kar2p complex (YDR039C_misfold_ERAD_sec_Kar2p_complex)
   27 H2O + 27 ATP + YDR039C → 27 H+ + 27 phosphate + 27 ADP + YDR039C_misf  (endoplasmic reticulum)

5694. YDR039C_ERAD2B
   YDR039C_misf → YDR039C_misf_G1  (endoplasmic reticulum)

5695. YDR039C_ER no real function3 (YDR039C_ERAD3B)
   YDR039C_misf_G1 → YDR039C_misf_G2  (endoplasmic reticulum)

5696. YDR039C_ER no real function4 (YDR039C_ERAD4B)
   YDR039C_misf_G2 → YDR039C_misf_G3  (endoplasmic reticulum)

5697. YDR039C_GPImisfoldII (YDR039C_ERAD5B)
   YDR039C_misf_G3 → YDR039C_misf_G4  (endoplasmic reticulum)

5698. YDR039C_Survaliancecplx formation of misfoled protein_Yos9p_Hrd3p_Hrd1p_Usa1p_Der1p (YDR039C_ERADL_sec_Cue1p_Ubc6p_Ubc7p_Yos9p_Hrd1p_Hrd3p_Der1p_Usa1p_complex)
   YDR039C_misf_G4 → YDR039C_misf_G5  (endoplasmic reticulum)

5699. YDR039C_cycle_accumulation
   YDR039C_misf → YDR039C_misf2  (endoplasmic reticulum)

5700. YDR039C cycle accumulation sec acc kar2p complex (YDR039C_cycle_accumulation_sec_acc_Kar2p_complex)
   270 H2O + 270 ATP + YDR039C_misf2 → 270 H+ + 270 phosphate + 270 ADP + YDR039C_misfolding_acc  (endoplasmic reticulum)

5701. YDR039C ERAD sec Dsk2p Rad23p Uba1p complex (YDR039C_ERAD7C_sec_Dsk2p_Rad23p_Uba1p_complex)
   YDR039C_misf_G6 → YDR039C_misfolding  (cytoplasm)

5702. YDR039C_degradation_misfolding_c
   YDR039C_misfolding → YDR039C_subunit  (cytoplasm)

5703. r_YDR039C_subunit_degradation
   1418 H2O + 1418 ATP + YDR039C_subunit → 1418 H+ + 1418 phosphate + 61 L-glutamate + 30 L-methionine + 80 L-alanine + 28 L-glutamine + 1418 ADP + 70 L-aspartate + 73 L-glycine + 41 L-arginine + 61 L-asparagine + 90 L-serine + 16 L-cysteine + 20 L-histidine + 82 L-isoleucine + 38 L-proline + 70 L-threonine + 16 L-tryptophan + 25 L-tyrosine + 89 L-leucine + 63 L-lysine + 52 L-phenylalanine + 87 L-valine  (cytoplasm)

5704. YDR039C_COPII_TransM_ERGL1B_sec_Sec12p_Sar1p_Sec23p_Sec24p_Bet1p_Bos1p_complex Pre budding complex forming for soluble proteins (YDR039C_COPII_TransM_ERGL1B_sec_Sec12p_Sar1p_Sec23p_Sec24p_Bet1p_Bos1p_complex)
   H2O + GTP + YDR039C → H+ + phosphate + GDP + YDR039C_COP_coated  (endoplasmic reticulum)

5705. YDR039C Mature (YDR039C_Mature)
   YDR039C → YDR039C_mature  (Golgi)

5706. YDR040C ERAD misfold sec Kar2p complex (YDR040C_misfold_ERAD_sec_Kar2p_complex)
   27 H2O + 27 ATP + YDR040C → 27 H+ + 27 phosphate + 27 ADP + YDR040C_misf  (endoplasmic reticulum)

5707. YDR040C_ERAD2B
   YDR040C_misf → YDR040C_misf_G1  (endoplasmic reticulum)

5708. YDR040C_ER no real function3 (YDR040C_ERAD3B)
   YDR040C_misf_G1 → YDR040C_misf_G2  (endoplasmic reticulum)

5709. YDR040C_ER no real function4 (YDR040C_ERAD4B)
   YDR040C_misf_G2 → YDR040C_misf_G3  (endoplasmic reticulum)

5710. YDR040C_GPImisfoldII (YDR040C_ERAD5B)
   YDR040C_misf_G3 → YDR040C_misf_G4  (endoplasmic reticulum)

5711. YDR040C_Survaliancecplx formation of misfoled protein_Yos9p_Hrd3p_Hrd1p_Usa1p_Der1p (YDR040C_ERADL_sec_Cue1p_Ubc6p_Ubc7p_Yos9p_Hrd1p_Hrd3p_Der1p_Usa1p_complex)
   YDR040C_misf_G4 → YDR040C_misf_G5  (endoplasmic reticulum)

5712. YDR040C_cycle_accumulation
   YDR040C_misf → YDR040C_misf2  (endoplasmic reticulum)

5713. YDR040C cycle accumulation sec acc kar2p complex (YDR040C_cycle_accumulation_sec_acc_Kar2p_complex)
   270 H2O + 270 ATP + YDR040C_misf2 → 270 H+ + 270 phosphate + 270 ADP + YDR040C_misfolding_acc  (endoplasmic reticulum)

5714. YDR040C ERAD sec Dsk2p Rad23p Uba1p complex (YDR040C_ERAD7C_sec_Dsk2p_Rad23p_Uba1p_complex)
   YDR040C_misf_G6 → YDR040C_misfolding  (cytoplasm)

5715. YDR040C_degradation_misfolding_c
   YDR040C_misfolding → YDR040C_subunit  (cytoplasm)

5716. r_YDR040C_subunit_degradation
   1418 H2O + 1418 ATP + YDR040C_subunit → 1418 H+ + 1418 phosphate + 60 L-glutamate + 31 L-methionine + 79 L-alanine + 28 L-glutamine + 1418 ADP + 70 L-aspartate + 74 L-glycine + 39 L-arginine + 61 L-asparagine + 88 L-serine + 16 L-cysteine + 22 L-histidine + 83 L-isoleucine + 38 L-proline + 72 L-threonine + 16 L-tryptophan + 25 L-tyrosine + 89 L-leucine + 63 L-lysine + 53 L-phenylalanine + 85 L-valine  (cytoplasm)

5717. YDR040C_COPII_TransM_ERGL1B_sec_Sec12p_Sar1p_Sec23p_Sec24p_Bet1p_Bos1p_complex Pre budding complex forming for soluble proteins (YDR040C_COPII_TransM_ERGL1B_sec_Sec12p_Sar1p_Sec23p_Sec24p_Bet1p_Bos1p_complex)
   H2O + GTP + YDR040C → H+ + phosphate + GDP + YDR040C_COP_coated  (endoplasmic reticulum)

5718. YDR040C Mature (YDR040C_Mature)
   YDR040C → YDR040C_mature  (Golgi)

5719. YDR044W_DSB_PDI_BIP_NEFS_complex Formation of folding complex with Kar2ATP and disulfide bond formation (YDR044W_DSB_sec_BIP_NEFS_complex)
   8.225 H2O + 8.225 ATP + YDR044W → 8.225 H+ + 8.225 phosphate + 8.225 ADP + YDR044W_Kar2ATPcplx  (endoplasmic reticulum)

5720. YDR044W DSB ERAD sec Dsk2p Rad23p Uba1p complex (YDR044W_ERAD7C_sec_Dsk2p_Rad23p_Uba1p_complex)
   YDR044W_DSB_misf_G6 → YDR044W_misfolding  (cytoplasm)

5721. YDR044W_degradation_misfolding_c
   YDR044W_misfolding → YDR044W_subunit  (cytoplasm)

5722. r_YDR044W_subunit_degradation
   426 H2O + 426 ATP + YDR044W_subunit → 426 H+ + 426 phosphate + 21 L-glutamate + 9 L-methionine + 18 L-alanine + 16 L-glutamine + 426 ADP + 23 L-aspartate + 26 L-glycine + 21 L-arginine + 9 L-asparagine + 13 L-serine + 3 L-cysteine + 12 L-histidine + 14 L-isoleucine + 22 L-proline + 24 L-threonine + 8 L-tryptophan + 14 L-tyrosine + 25 L-leucine + 19 L-lysine + 15 L-phenylalanine + 17 L-valine  (cytoplasm)

5723. YDR044W_DSB Mature (YDR044W_Mature)
   YDR044W_DSB → YDR044W_DSB_mature  (Golgi)

5724. YDR046C ERAD misfold sec Kar2p complex (YDR046C_misfold_ERAD_sec_Kar2p_complex)
   15 H2O + 15 ATP + YDR046C → 15 H+ + 15 phosphate + 15 ADP + YDR046C_misf  (endoplasmic reticulum)

5725. YDR046C_ERAD2B
   YDR046C_misf → YDR046C_misf_G1  (endoplasmic reticulum)

5726. YDR046C_ER no real function3 (YDR046C_ERAD3B)
   YDR046C_misf_G1 → YDR046C_misf_G2  (endoplasmic reticulum)

5727. YDR046C_ER no real function4 (YDR046C_ERAD4B)
   YDR046C_misf_G2 → YDR046C_misf_G3  (endoplasmic reticulum)

5728. YDR046C_GPImisfoldII (YDR046C_ERAD5B)
   YDR046C_misf_G3 → YDR046C_misf_G4  (endoplasmic reticulum)

5729. YDR046C_Survaliancecplx formation of misfoled protein_Yos9p_Hrd3p_Hrd1p_Usa1p_Der1p (YDR046C_ERADL_sec_Cue1p_Ubc6p_Ubc7p_Yos9p_Hrd1p_Hrd3p_Der1p_Usa1p_complex)
   YDR046C_misf_G4 → YDR046C_misf_G5  (endoplasmic reticulum)

5730. YDR046C_cycle_accumulation
   YDR046C_misf → YDR046C_misf2  (endoplasmic reticulum)

5731. YDR046C cycle accumulation sec acc kar2p complex (YDR046C_cycle_accumulation_sec_acc_Kar2p_complex)
   150 H2O + 150 ATP + YDR046C_misf2 → 150 H+ + 150 phosphate + 150 ADP + YDR046C_misfolding_acc  (endoplasmic reticulum)

5732. YDR046C ERAD sec Dsk2p Rad23p Uba1p complex (YDR046C_ERAD7C_sec_Dsk2p_Rad23p_Uba1p_complex)
   YDR046C_misf_G6 → YDR046C_misfolding  (cytoplasm)

5733. YDR046C_degradation_misfolding_c
   YDR046C_misfolding → YDR046C_subunit  (cytoplasm)

5734. r_YDR046C_subunit_degradation
   785 H2O + 785 ATP + YDR046C_subunit → 785 H+ + 785 phosphate + 29 L-glutamate + 22 L-methionine + 45 L-alanine + 13 L-glutamine + 785 ADP + 20 L-aspartate + 48 L-glycine + 25 L-arginine + 29 L-asparagine + 53 L-serine + 9 L-cysteine + 11 L-histidine + 44 L-isoleucine + 20 L-proline + 27 L-threonine + 10 L-tryptophan + 27 L-tyrosine + 52 L-leucine + 28 L-lysine + 43 L-phenylalanine + 50 L-valine  (cytoplasm)

5735. YDR046C_COPII_TransM_ERGL1B_sec_Sec12p_Sar1p_Sec23p_Sec24p_Bet1p_Bos1p_complex Pre budding complex forming for soluble proteins (YDR046C_COPII_TransM_ERGL1B_sec_Sec12p_Sar1p_Sec23p_Sec24p_Bet1p_Bos1p_complex)
   H2O + GTP + YDR046C → H+ + phosphate + GDP + YDR046C_COP_coated  (endoplasmic reticulum)

5736. YDR046C Mature (YDR046C_Mature)
   YDR046C → YDR046C_mature  (Golgi)

5737. YDR058C folding into m (YDR058C_folding_m)
   YDR058C_peptide → YDR058C_folding  (mitochondrion)

5738. YDR058C Misfolding (YDR058C_misfold_m)
   YDR058C_folding → YDR058C_misfolding  (mitochondrion)

5739. YDR058C Misfolding (YDR058C_degradation_misfolding_m)
   YDR058C_misfolding → YDR058C_subunit  (mitochondrion)

5740. YDR062W ERAD misfold sec Kar2p complex (YDR062W_misfold_ERAD_sec_Kar2p_complex)
   14 H2O + 14 ATP + YDR062W → 14 H+ + 14 phosphate + 14 ADP + YDR062W_misf  (endoplasmic reticulum)

5741. YDR062W_ERAD2B
   YDR062W_misf → YDR062W_misf_G1  (endoplasmic reticulum)

5742. YDR062W_ER no real function3 (YDR062W_ERAD3B)
   YDR062W_misf_G1 → YDR062W_misf_G2  (endoplasmic reticulum)

5743. YDR062W_ER no real function4 (YDR062W_ERAD4B)
   YDR062W_misf_G2 → YDR062W_misf_G3  (endoplasmic reticulum)

5744. YDR062W_GPImisfoldII (YDR062W_ERAD5B)
   YDR062W_misf_G3 → YDR062W_misf_G4  (endoplasmic reticulum)

5745. YDR062W sec Cue1p Ubc6p Ubc7p Hrd1p Hrd3p Der1p complex (YDR062W_ERADM_sec_Cue1p_Ubc6p_Ubc7p_Hrd1p_Hrd3p_Der1p_complex)
   YDR062W_misf_G4 → YDR062W_misf_G5  (endoplasmic reticulum)

5746. YDR062W_ERADM2_sec_Cue1p_Ubc6p_Ubc7p_Doa10p_complex
   YDR062W_misf_G4 → YDR062W_misf_G5  (endoplasmic reticulum)

5747. YDR062W_cycle_accumulation
   YDR062W_misf → YDR062W_misf2  (endoplasmic reticulum)

5748. YDR062W cycle accumulation sec acc kar2p complex (YDR062W_cycle_accumulation_sec_acc_Kar2p_complex)
   140 H2O + 140 ATP + YDR062W_misf2 → 140 H+ + 140 phosphate + 140 ADP + YDR062W_misfolding_acc  (endoplasmic reticulum)

5749. YDR062W ERAD sec Dsk2p Rad23p Uba1p complex (YDR062W_ERAD7C_sec_Dsk2p_Rad23p_Uba1p_complex)
   YDR062W_misf_G6 → YDR062W_misfolding  (cytoplasm)

5750. YDR062W_degradation_misfolding_c
   YDR062W_misfolding → YDR062W_subunit  (cytoplasm)

5751. r_YDR062W_subunit_degradation
   729 H2O + 729 ATP + YDR062W_subunit → 729 H+ + 729 phosphate + 29 L-glutamate + 15 L-methionine + 31 L-alanine + 17 L-glutamine + 729 ADP + 33 L-aspartate + 41 L-glycine + 34 L-arginine + 19 L-asparagine + 40 L-serine + 14 L-cysteine + 12 L-histidine + 39 L-isoleucine + 30 L-proline + 29 L-threonine + 4 L-tryptophan + 26 L-tyrosine + 58 L-leucine + 33 L-lysine + 24 L-phenylalanine + 34 L-valine  (cytoplasm)

5752. YDR062W_COPII_TransM_ERGL1B_sec_Sec12p_Sar1p_Sec23p_Sec24p_Bet1p_Bos1p_complex Pre budding complex forming for soluble proteins (YDR062W_COPII_TransM_ERGL1B_sec_Sec12p_Sar1p_Sec23p_Sec24p_Bet1p_Bos1p_complex)
   H2O + GTP + YDR062W → H+ + phosphate + GDP + YDR062W_COP_coated  (endoplasmic reticulum)

5753. YDR062W Mature (YDR062W_Mature)
   YDR062W → YDR062W_mature  (Golgi)

5754. YDR093W ERAD misfold sec Kar2p complex (YDR093W_misfold_ERAD_sec_Kar2p_complex)
   40 H2O + 40 ATP + YDR093W → 40 H+ + 40 phosphate + 40 ADP + YDR093W_misf  (endoplasmic reticulum)

5755. YDR093W_ERAD2B
   YDR093W_misf → YDR093W_misf_G1  (endoplasmic reticulum)

5756. YDR093W_ER no real function3 (YDR093W_ERAD3B)
   YDR093W_misf_G1 → YDR093W_misf_G2  (endoplasmic reticulum)

5757. YDR093W_ER no real function4 (YDR093W_ERAD4B)
   YDR093W_misf_G2 → YDR093W_misf_G3  (endoplasmic reticulum)

5758. YDR093W_GPImisfoldII (YDR093W_ERAD5B)
   YDR093W_misf_G3 → YDR093W_misf_G4  (endoplasmic reticulum)

5759. YDR093W_Survaliancecplx formation of misfoled protein_Yos9p_Hrd3p_Hrd1p_Usa1p_Der1p (YDR093W_ERADL_sec_Cue1p_Ubc6p_Ubc7p_Yos9p_Hrd1p_Hrd3p_Der1p_Usa1p_complex)
   YDR093W_misf_G4 → YDR093W_misf_G5  (endoplasmic reticulum)

5760. YDR093W_cycle_accumulation
   YDR093W_misf → YDR093W_misf2  (endoplasmic reticulum)

5761. YDR093W cycle accumulation sec acc kar2p complex (YDR093W_cycle_accumulation_sec_acc_Kar2p_complex)
   400 H2O + 400 ATP + YDR093W_misf2 → 400 H+ + 400 phosphate + 400 ADP + YDR093W_misfolding_acc  (endoplasmic reticulum)

5762. YDR093W ERAD sec Dsk2p Rad23p Uba1p complex (YDR093W_ERAD7C_sec_Dsk2p_Rad23p_Uba1p_complex)
   YDR093W_misf_G6 → YDR093W_misfolding  (cytoplasm)

5763. YDR093W_degradation_misfolding_c
   YDR093W_misfolding → YDR093W_subunit  (cytoplasm)

5764. r_YDR093W_subunit_degradation
   2095 H2O + 2095 ATP + YDR093W_subunit → 2095 H+ + 2095 phosphate + 106 L-glutamate + 31 L-methionine + 88 L-alanine + 51 L-glutamine + 2095 ADP + 107 L-aspartate + 98 L-glycine + 95 L-arginine + 93 L-asparagine + 122 L-serine + 27 L-cysteine + 23 L-histidine + 98 L-isoleucine + 57 L-proline + 94 L-threonine + 21 L-tryptophan + 57 L-tyrosine + 153 L-leucine + 99 L-lysine + 79 L-phenylalanine + 114 L-valine  (cytoplasm)

5765. YDR093W_COPII_TransM_ERGL1B_sec_Sec12p_Sar1p_Sec23p_Sec24p_Bet1p_Bos1p_complex Pre budding complex forming for soluble proteins (YDR093W_COPII_TransM_ERGL1B_sec_Sec12p_Sar1p_Sec23p_Sec24p_Bet1p_Bos1p_complex)
   H2O + GTP + YDR093W → H+ + phosphate + GDP + YDR093W_COP_coated  (endoplasmic reticulum)

5766. YDR093W Mature (YDR093W_Mature)
   YDR093W → YDR093W_mature  (Golgi)

5767. YDR098C folding into n (YDR098C_folding_n)
   YDR098C_peptide → YDR098C_folding  (nucleus)

5768. YDR098C Misfolding (YDR098C_misfold_n)
   YDR098C_folding → YDR098C_misfolding  (nucleus)

5769. YDR098C Misfolding (YDR098C_degradation_misfolding_n)
   YDR098C_misfolding → YDR098C_subunit  (nucleus)

5770. YDR105C ERAD misfold sec Kar2p complex (YDR105C_misfold_ERAD_sec_Kar2p_complex)
   12 H2O + 12 ATP + YDR105C → 12 H+ + 12 phosphate + 12 ADP + YDR105C_misf  (endoplasmic reticulum)

5771. YDR105C_ERAD2B
   YDR105C_misf → YDR105C_misf_G1  (endoplasmic reticulum)

5772. YDR105C_ER no real function3 (YDR105C_ERAD3B)
   YDR105C_misf_G1 → YDR105C_misf_G2  (endoplasmic reticulum)

5773. YDR105C_ER no real function4 (YDR105C_ERAD4B)
   YDR105C_misf_G2 → YDR105C_misf_G3  (endoplasmic reticulum)

5774. YDR105C_GPImisfoldII (YDR105C_ERAD5B)
   YDR105C_misf_G3 → YDR105C_misf_G4  (endoplasmic reticulum)

5775. YDR105C_Survaliancecplx formation of misfoled protein_Yos9p_Hrd3p_Hrd1p_Usa1p_Der1p (YDR105C_ERADL_sec_Cue1p_Ubc6p_Ubc7p_Yos9p_Hrd1p_Hrd3p_Der1p_Usa1p_complex)
   YDR105C_misf_G4 → YDR105C_misf_G5  (endoplasmic reticulum)

5776. YDR105C_cycle_accumulation
   YDR105C_misf → YDR105C_misf2  (endoplasmic reticulum)

5777. YDR105C cycle accumulation sec acc kar2p complex (YDR105C_cycle_accumulation_sec_acc_Kar2p_complex)
   120 H2O + 120 ATP + YDR105C_misf2 → 120 H+ + 120 phosphate + 120 ADP + YDR105C_misfolding_acc  (endoplasmic reticulum)

5778. YDR105C ERAD sec Dsk2p Rad23p Uba1p complex (YDR105C_ERAD7C_sec_Dsk2p_Rad23p_Uba1p_complex)
   YDR105C_misf_G6 → YDR105C_misfolding  (cytoplasm)

5779. YDR105C_degradation_misfolding_c
   YDR105C_misfolding → YDR105C_subunit  (cytoplasm)

5780. r_YDR105C_subunit_degradation
   587 H2O + 587 ATP + YDR105C_subunit → 587 H+ + 587 phosphate + 16 L-glutamate + 12 L-methionine + 33 L-alanine + 14 L-glutamine + 587 ADP + 17 L-aspartate + 28 L-glycine + 12 L-arginine + 23 L-asparagine + 43 L-serine + 12 L-cysteine + 6 L-histidine + 31 L-isoleucine + 12 L-proline + 39 L-threonine + 13 L-tryptophan + 22 L-tyrosine + 49 L-leucine + 13 L-lysine + 23 L-phenylalanine + 35 L-valine  (cytoplasm)

5781. YDR105C_COPII_TransM_ERGL1B_sec_Sec12p_Sar1p_Sec23p_Sec24p_Bet1p_Bos1p_complex Pre budding complex forming for soluble proteins (YDR105C_COPII_TransM_ERGL1B_sec_Sec12p_Sar1p_Sec23p_Sec24p_Bet1p_Bos1p_complex)
   H2O + GTP + YDR105C → H+ + phosphate + GDP + YDR105C_COP_coated  (endoplasmic reticulum)

5782. YDR105C Mature (YDR105C_Mature)
   YDR105C → YDR105C_mature  (Golgi)

5783. YDR135C ERAD misfold sec Kar2p complex (YDR135C_misfold_ERAD_sec_Kar2p_complex)
   38 H2O + 38 ATP + YDR135C → 38 H+ + 38 phosphate + 38 ADP + YDR135C_misf  (endoplasmic reticulum)

5784. YDR135C_ERAD2B
   YDR135C_misf → YDR135C_misf_G1  (endoplasmic reticulum)

5785. YDR135C_ER no real function3 (YDR135C_ERAD3B)
   YDR135C_misf_G1 → YDR135C_misf_G2  (endoplasmic reticulum)

5786. YDR135C_ER no real function4 (YDR135C_ERAD4B)
   YDR135C_misf_G2 → YDR135C_misf_G3  (endoplasmic reticulum)

5787. YDR135C_GPImisfoldII (YDR135C_ERAD5B)
   YDR135C_misf_G3 → YDR135C_misf_G4  (endoplasmic reticulum)

5788. YDR135C_Survaliancecplx formation of misfoled protein_Yos9p_Hrd3p_Hrd1p_Usa1p_Der1p (YDR135C_ERADL_sec_Cue1p_Ubc6p_Ubc7p_Yos9p_Hrd1p_Hrd3p_Der1p_Usa1p_complex)
   YDR135C_misf_G4 → YDR135C_misf_G5  (endoplasmic reticulum)

5789. YDR135C_cycle_accumulation
   YDR135C_misf → YDR135C_misf2  (endoplasmic reticulum)

5790. YDR135C cycle accumulation sec acc kar2p complex (YDR135C_cycle_accumulation_sec_acc_Kar2p_complex)
   380 H2O + 380 ATP + YDR135C_misf2 → 380 H+ + 380 phosphate + 380 ADP + YDR135C_misfolding_acc  (endoplasmic reticulum)

5791. YDR135C ERAD sec Dsk2p Rad23p Uba1p complex (YDR135C_ERAD7C_sec_Dsk2p_Rad23p_Uba1p_complex)
   YDR135C_misf_G6 → YDR135C_misfolding  (cytoplasm)

5792. YDR135C_degradation_misfolding_c
   YDR135C_misfolding → YDR135C_subunit  (cytoplasm)

5793. r_YDR135C_subunit_degradation
   1969 H2O + 1969 ATP + YDR135C_subunit → 1969 H+ + 1969 phosphate + 78 L-glutamate + 35 L-methionine + 99 L-alanine + 56 L-glutamine + 1969 ADP + 65 L-aspartate + 84 L-glycine + 68 L-arginine + 86 L-asparagine + 116 L-serine + 20 L-cysteine + 29 L-histidine + 124 L-isoleucine + 44 L-proline + 86 L-threonine + 24 L-tryptophan + 53 L-tyrosine + 184 L-leucine + 88 L-lysine + 78 L-phenylalanine + 99 L-valine  (cytoplasm)

5794. YDR135C_COPII_TransM_ERGL1B_sec_Sec12p_Sar1p_Sec23p_Sec24p_Bet1p_Bos1p_complex Pre budding complex forming for soluble proteins (YDR135C_COPII_TransM_ERGL1B_sec_Sec12p_Sar1p_Sec23p_Sec24p_Bet1p_Bos1p_complex)
   H2O + GTP + YDR135C → H+ + phosphate + GDP + YDR135C_COP_coated  (endoplasmic reticulum)

5795. YDR135C Mature (YDR135C_Mature)
   YDR135C → YDR135C_mature  (Golgi)

5796. YDR148C folding into m (YDR148C_folding_m)
   YDR148C_peptide → YDR148C_folding  (mitochondrion)

5797. YDR148C Misfolding (YDR148C_misfold_m)
   YDR148C_folding → YDR148C_misfolding  (mitochondrion)

5798. YDR148C Misfolding (YDR148C_degradation_misfolding_m)
   YDR148C_misfolding → YDR148C_subunit  (mitochondrion)

5799. YDR173C folding into n (YDR173C_folding_n)
   YDR173C_peptide → YDR173C_folding  (nucleus)

5800. YDR173C Misfolding (YDR173C_misfold_n)
   YDR173C_folding → YDR173C_misfolding  (nucleus)

5801. YDR173C Misfolding (YDR173C_degradation_misfolding_n)
   YDR173C_misfolding → YDR173C_subunit  (nucleus)

5802. YDR178W folding into m (YDR178W_folding_m)
   YDR178W_peptide → YDR178W_folding  (mitochondrion)

5803. YDR178W Misfolding (YDR178W_misfold_m)
   YDR178W_folding → YDR178W_misfolding  (mitochondrion)

5804. YDR178W Misfolding (YDR178W_degradation_misfolding_m)
   YDR178W_misfolding → YDR178W_subunit  (mitochondrion)

5805. YDR191W folding into n (YDR191W_folding_n)
   YDR191W_peptide → YDR191W_folding  (nucleus)

5806. YDR191W Misfolding (YDR191W_misfold_n)
   YDR191W_folding → YDR191W_misfolding  (nucleus)

5807. YDR191W Misfolding (YDR191W_degradation_misfolding_n)
   YDR191W_misfolding → YDR191W_subunit  (nucleus)

5808. YDR196C ERAD misfold sec Kar2p complex (YDR196C_misfold_ERAD_sec_Kar2p_complex)
   6 H2O + 6 ATP + YDR196C → 6 H+ + 6 phosphate + 6 ADP + YDR196C_misf  (endoplasmic reticulum)

5809. YDR196C_ERAD2B
   YDR196C_misf → YDR196C_misf_G1  (endoplasmic reticulum)

5810. YDR196C_ER no real function3 (YDR196C_ERAD3B)
   YDR196C_misf_G1 → YDR196C_misf_G2  (endoplasmic reticulum)

5811. YDR196C_ER no real function4 (YDR196C_ERAD4B)
   YDR196C_misf_G2 → YDR196C_misf_G3  (endoplasmic reticulum)

5812. YDR196C_GPImisfoldII (YDR196C_ERAD5B)
   YDR196C_misf_G3 → YDR196C_misf_G4  (endoplasmic reticulum)

5813. YDR196C_Survaliancecplx formation of misfoled protein_Yos9p_Hrd3p_Hrd1p_Usa1p_Der1p (YDR196C_ERADL_sec_Cue1p_Ubc6p_Ubc7p_Yos9p_Hrd1p_Hrd3p_Der1p_Usa1p_complex)
   YDR196C_misf_G4 → YDR196C_misf_G5  (endoplasmic reticulum)

5814. YDR196C_cycle_accumulation
   YDR196C_misf → YDR196C_misf2  (endoplasmic reticulum)

5815. YDR196C cycle accumulation sec acc kar2p complex (YDR196C_cycle_accumulation_sec_acc_Kar2p_complex)
   60 H2O + 60 ATP + YDR196C_misf2 → 60 H+ + 60 phosphate + 60 ADP + YDR196C_misfolding_acc  (endoplasmic reticulum)

5816. YDR196C ERAD sec Dsk2p Rad23p Uba1p complex (YDR196C_ERAD7C_sec_Dsk2p_Rad23p_Uba1p_complex)
   YDR196C_misf_G6 → YDR196C_misfolding  (cytoplasm)

5817. YDR196C_degradation_misfolding_c
   YDR196C_misfolding → YDR196C_subunit  (cytoplasm)

5818. r_YDR196C_subunit_degradation
   313 H2O + 313 ATP + YDR196C_subunit → 313 H+ + 313 phosphate + 16 L-glutamate + 9 L-methionine + 13 L-alanine + 11 L-glutamine + 313 ADP + 12 L-aspartate + 13 L-glycine + 14 L-arginine + 11 L-asparagine + 18 L-serine + 4 L-cysteine + 3 L-histidine + 14 L-isoleucine + 9 L-proline + 9 L-threonine + L-tryptophan + 11 L-tyrosine + 30 L-leucine + 18 L-lysine + 6 L-phenylalanine + 20 L-valine  (cytoplasm)

5819. YDR196C_s_COPII_normal_ERGL1A_sec_Sec12p_Sar1p_Sec23p_Sec24p_Erv29p_Bet1p_Bos1p_complex Pre budding complex forming for soluble proteins (YDR196C_COPII_normal_ERGL1A_sec_Sec12p_Sar1p_Sec23p_Sec24p_Erv29p_Bet1p_Bos1p_complex)
   H2O + GTP + YDR196C → H+ + phosphate + GDP + YDR196C_COP_coated  (endoplasmic reticulum)

5820. YDR196C Mature (YDR196C_Mature)
   YDR196C → YDR196C_mature  (Golgi)

5821. YDR196C_mature_GLER3_final demand (YDR196C_GLER3_Final_demand)
   YDR196C_mature → YDR196C_folding  (endoplasmic reticulum)

5822. YDR204W folding into m (YDR204W_folding_m)
   YDR204W_peptide → YDR204W_folding  (mitochondrion)

5823. YDR204W Misfolding (YDR204W_misfold_m)
   YDR204W_folding → YDR204W_misfolding  (mitochondrion)

5824. YDR204W Misfolding (YDR204W_degradation_misfolding_m)
   YDR204W_misfolding → YDR204W_subunit  (mitochondrion)

5825. YDR208W folding into n (YDR208W_folding_n)
   YDR208W_peptide → YDR208W_folding  (nucleus)

5826. YDR208W Misfolding (YDR208W_misfold_n)
   YDR208W_folding → YDR208W_misfolding  (nucleus)

5827. YDR208W Misfolding (YDR208W_degradation_misfolding_n)
   YDR208W_misfolding → YDR208W_subunit  (nucleus)

5828. YDR231C folding into m (YDR231C_folding_m)
   YDR231C_peptide → YDR231C_folding  (mitochondrion)

5829. YDR231C Misfolding (YDR231C_misfold_m)
   YDR231C_folding → YDR231C_misfolding  (mitochondrion)

5830. YDR231C Misfolding (YDR231C_degradation_misfolding_m)
   YDR231C_misfolding → YDR231C_subunit  (mitochondrion)

5831. YDR232W folding into m (YDR232W_folding_m)
   YDR232W_peptide → YDR232W_folding  (mitochondrion)

5832. YDR232W Misfolding (YDR232W_misfold_m)
   YDR232W_folding → YDR232W_misfolding  (mitochondrion)

5833. YDR232W Misfolding (YDR232W_degradation_misfolding_m)
   YDR232W_misfolding → YDR232W_subunit  (mitochondrion)

5834. YDR234W folding into m (YDR234W_folding_m)
   YDR234W_peptide → YDR234W_folding  (mitochondrion)

5835. YDR234W Misfolding (YDR234W_misfold_m)
   YDR234W_folding → YDR234W_misfolding  (mitochondrion)

5836. YDR234W Misfolding (YDR234W_degradation_misfolding_m)
   YDR234W_misfolding → YDR234W_subunit  (mitochondrion)

5837. YDR236C folding into m (YDR236C_folding_m)
   YDR236C_peptide → YDR236C_folding  (mitochondrion)

5838. YDR236C Misfolding (YDR236C_misfold_m)
   YDR236C_folding → YDR236C_misfolding  (mitochondrion)

5839. YDR236C Misfolding (YDR236C_degradation_misfolding_m)
   YDR236C_misfolding → YDR236C_subunit  (mitochondrion)

5840. YDR256C folding into m (YDR256C_folding_m)
   YDR256C_peptide → YDR256C_folding  (mitochondrion)

5841. YDR256C Misfolding (YDR256C_misfold_m)
   YDR256C_folding → YDR256C_misfolding  (mitochondrion)

5842. YDR256C Misfolding (YDR256C_degradation_misfolding_m)
   YDR256C_misfolding → YDR256C_subunit  (mitochondrion)

5843. YDR261C_degradation_misfolding_c
   YDR261C_misfolding → YDR261C_subunit  (cytoplasm)

5844. r_YDR261C_subunit_degradation
   702 H2O + 702 ATP + YDR261C_subunit → 702 H+ + 702 phosphate + 27 L-glutamate + 4 L-methionine + 34 L-alanine + 22 L-glutamine + 702 ADP + 33 L-aspartate + 32 L-glycine + 12 L-arginine + 43 L-asparagine + 45 L-serine + 5 L-cysteine + 11 L-histidine + 35 L-isoleucine + 15 L-proline + 49 L-threonine + 17 L-tryptophan + 26 L-tyrosine + 53 L-leucine + 30 L-lysine + 24 L-phenylalanine + 24 L-valine  (cytoplasm)

5845. YDR261C M8 GLNG Golgi N linked glycosylation I sec Och1p complex (YDR261C_GLNG_Golgi_N_linked_glycosylation_I_sec_Och1p_complex)
   15 GDP-alpha-D-mannose + YDR261C_M8 → 15 GDP + YDR261C_M8_GNG_G1  (Golgi)

5846. YDR261C M8 GLNG Golgi N linked glycosylation II sec MPOLI complex (YDR261C_GLNG_Golgi_N_linked_glycosylation_II_sec_MPOLI_complex)
   135 GDP-alpha-D-mannose + YDR261C_M8_GNG_G1 → 135 GDP + YDR261C_M8_GNG_G2  (Golgi)

5847. YDR261C M8 GLNG Golgi N linked glycosylation III sec MPoLII complex (YDR261C_GLNG_Golgi_N_linked_glycosylation_III_sec_MPoLII_complex)
   450 GDP-alpha-D-mannose + YDR261C_M8_GNG_G2 → 450 GDP + YDR261C_M8_GNG_G3  (Golgi)

5848. YDR261C M8 GLNG Golgi N linked glycosylation II sec Mnn1p Mnn2p Mnn5p complex (YDR261C_GLNG_Golgi_N_linked_glycosylation_II_sec_Mnn1p_Mnn2p_Mnn5p_complex)
   15 GDP-alpha-D-mannose + YDR261C_M8_GNG_G3 → 15 GDP + YDR261C_M8_GNG_G4  (Golgi)

5849. YDR261C_M8_GNG_G4 Mature (YDR261C_Mature)
   YDR261C_M8_GNG_G4 → YDR261C_M8_GNG_G4_mature  (Golgi)

5850. YDR268W folding into m (YDR268W_folding_m)
   YDR268W_peptide → YDR268W_folding  (mitochondrion)

5851. YDR268W Misfolding (YDR268W_misfold_m)
   YDR268W_folding → YDR268W_misfolding  (mitochondrion)

5852. YDR268W Misfolding (YDR268W_degradation_misfolding_m)
   YDR268W_misfolding → YDR268W_subunit  (mitochondrion)

5853. YDR270W ERAD misfold sec Kar2p complex (YDR270W_misfold_ERAD_sec_Kar2p_complex)
   25 H2O + 25 ATP + YDR270W → 25 H+ + 25 phosphate + 25 ADP + YDR270W_misf  (endoplasmic reticulum)

5854. YDR270W_ERAD2B
   YDR270W_misf → YDR270W_misf_G1  (endoplasmic reticulum)

5855. YDR270W_ER no real function3 (YDR270W_ERAD3B)
   YDR270W_misf_G1 → YDR270W_misf_G2  (endoplasmic reticulum)

5856. YDR270W_ER no real function4 (YDR270W_ERAD4B)
   YDR270W_misf_G2 → YDR270W_misf_G3  (endoplasmic reticulum)

5857. YDR270W_GPImisfoldII (YDR270W_ERAD5B)
   YDR270W_misf_G3 → YDR270W_misf_G4  (endoplasmic reticulum)

5858. YDR270W_Survaliancecplx formation of misfoled protein_Yos9p_Hrd3p_Hrd1p_Usa1p_Der1p (YDR270W_ERADL_sec_Cue1p_Ubc6p_Ubc7p_Yos9p_Hrd1p_Hrd3p_Der1p_Usa1p_complex)
   YDR270W_misf_G4 → YDR270W_misf_G5  (endoplasmic reticulum)

5859. YDR270W_cycle_accumulation
   YDR270W_misf → YDR270W_misf2  (endoplasmic reticulum)

5860. YDR270W cycle accumulation sec acc kar2p complex (YDR270W_cycle_accumulation_sec_acc_Kar2p_complex)
   250 H2O + 250 ATP + YDR270W_misf2 → 250 H+ + 250 phosphate + 250 ADP + YDR270W_misfolding_acc  (endoplasmic reticulum)

5861. YDR270W ERAD sec Dsk2p Rad23p Uba1p complex (YDR270W_ERAD7C_sec_Dsk2p_Rad23p_Uba1p_complex)
   YDR270W_misf_G6 → YDR270W_misfolding  (cytoplasm)

5862. YDR270W_degradation_misfolding_c
   YDR270W_misfolding → YDR270W_subunit  (cytoplasm)

5863. r_YDR270W_subunit_degradation
   1305 H2O + 1305 ATP + YDR270W_subunit → 1305 H+ + 1305 phosphate + 62 L-glutamate + 27 L-methionine + 63 L-alanine + 22 L-glutamine + 1305 ADP + 51 L-aspartate + 69 L-glycine + 25 L-arginine + 50 L-asparagine + 82 L-serine + 28 L-cysteine + 12 L-histidine + 96 L-isoleucine + 29 L-proline + 76 L-threonine + 9 L-tryptophan + 26 L-tyrosine + 90 L-leucine + 60 L-lysine + 45 L-phenylalanine + 83 L-valine  (cytoplasm)

5864. YDR270W_COPII_TransM_ERGL1B_sec_Sec12p_Sar1p_Sec23p_Sec24p_Bet1p_Bos1p_complex Pre budding complex forming for soluble proteins (YDR270W_COPII_TransM_ERGL1B_sec_Sec12p_Sar1p_Sec23p_Sec24p_Bet1p_Bos1p_complex)
   H2O + GTP + YDR270W → H+ + phosphate + GDP + YDR270W_COP_coated  (endoplasmic reticulum)

5865. YDR270W Mature (YDR270W_Mature)
   YDR270W → YDR270W_mature  (Golgi)

5866. YDR270W mature transportFromGolgiToOthercompartment (YDR270W_transportFromGolgiToOthercompartment)
   YDR270W_mature → YDR270W_folding  (Golgi)

5867. YDR284C ERAD misfold sec Kar2p complex (YDR284C_misfold_ERAD_sec_Kar2p_complex)
   7 H2O + 7 ATP + YDR284C → 7 H+ + 7 phosphate + 7 ADP + YDR284C_misf  (endoplasmic reticulum)

5868. YDR284C_ERAD2B
   YDR284C_misf → YDR284C_misf_G1  (endoplasmic reticulum)

5869. YDR284C_ER no real function3 (YDR284C_ERAD3B)
   YDR284C_misf_G1 → YDR284C_misf_G2  (endoplasmic reticulum)

5870. YDR284C_ER no real function4 (YDR284C_ERAD4B)
   YDR284C_misf_G2 → YDR284C_misf_G3  (endoplasmic reticulum)

5871. YDR284C_GPImisfoldII (YDR284C_ERAD5B)
   YDR284C_misf_G3 → YDR284C_misf_G4  (endoplasmic reticulum)

5872. YDR284C_Survaliancecplx formation of misfoled protein_Yos9p_Hrd3p_Hrd1p_Usa1p_Der1p (YDR284C_ERADL_sec_Cue1p_Ubc6p_Ubc7p_Yos9p_Hrd1p_Hrd3p_Der1p_Usa1p_complex)
   YDR284C_misf_G4 → YDR284C_misf_G5  (endoplasmic reticulum)

5873. YDR284C_cycle_accumulation
   YDR284C_misf → YDR284C_misf2  (endoplasmic reticulum)

5874. YDR284C cycle accumulation sec acc kar2p complex (YDR284C_cycle_accumulation_sec_acc_Kar2p_complex)
   70 H2O + 70 ATP + YDR284C_misf2 → 70 H+ + 70 phosphate + 70 ADP + YDR284C_misfolding_acc  (endoplasmic reticulum)

5875. YDR284C ERAD sec Dsk2p Rad23p Uba1p complex (YDR284C_ERAD7C_sec_Dsk2p_Rad23p_Uba1p_complex)
   YDR284C_misf_G6 → YDR284C_misfolding  (cytoplasm)

5876. YDR284C_degradation_misfolding_c
   YDR284C_misfolding → YDR284C_subunit  (cytoplasm)

5877. r_YDR284C_subunit_degradation
   348 H2O + 348 ATP + YDR284C_subunit → 348 H+ + 348 phosphate + 11 L-glutamate + 9 L-methionine + 11 L-alanine + 7 L-glutamine + 348 ADP + 16 L-aspartate + 13 L-glycine + 15 L-arginine + 8 L-asparagine + 17 L-serine + 3 L-cysteine + 9 L-histidine + 19 L-isoleucine + 18 L-proline + 17 L-threonine + 4 L-tryptophan + 12 L-tyrosine + 41 L-leucine + 5 L-lysine + 21 L-phenylalanine + 13 L-valine  (cytoplasm)

5878. YDR284C_COPII_TransM_ERGL1B_sec_Sec12p_Sar1p_Sec23p_Sec24p_Bet1p_Bos1p_complex Pre budding complex forming for soluble proteins (YDR284C_COPII_TransM_ERGL1B_sec_Sec12p_Sar1p_Sec23p_Sec24p_Bet1p_Bos1p_complex)
   H2O + GTP + YDR284C → H+ + phosphate + GDP + YDR284C_COP_coated  (endoplasmic reticulum)

5879. YDR284C Mature (YDR284C_Mature)
   YDR284C → YDR284C_mature  (Golgi)

5880. YDR294C ERAD misfold sec Kar2p complex (YDR294C_misfold_ERAD_sec_Kar2p_complex)
   15 H2O + 15 ATP + YDR294C → 15 H+ + 15 phosphate + 15 ADP + YDR294C_misf  (endoplasmic reticulum)

5881. YDR294C_ERAD2B
   YDR294C_misf → YDR294C_misf_G1  (endoplasmic reticulum)

5882. YDR294C_ER no real function3 (YDR294C_ERAD3B)
   YDR294C_misf_G1 → YDR294C_misf_G2  (endoplasmic reticulum)

5883. YDR294C_ER no real function4 (YDR294C_ERAD4B)
   YDR294C_misf_G2 → YDR294C_misf_G3  (endoplasmic reticulum)

5884. YDR294C_GPImisfoldII (YDR294C_ERAD5B)
   YDR294C_misf_G3 → YDR294C_misf_G4  (endoplasmic reticulum)

5885. YDR294C_Survaliancecplx formation of misfoled protein_Yos9p_Hrd3p_Hrd1p_Usa1p_Der1p (YDR294C_ERADL_sec_Cue1p_Ubc6p_Ubc7p_Yos9p_Hrd1p_Hrd3p_Der1p_Usa1p_complex)
   YDR294C_misf_G4 → YDR294C_misf_G5  (endoplasmic reticulum)

5886. YDR294C_cycle_accumulation
   YDR294C_misf → YDR294C_misf2  (endoplasmic reticulum)

5887. YDR294C cycle accumulation sec acc kar2p complex (YDR294C_cycle_accumulation_sec_acc_Kar2p_complex)
   150 H2O + 150 ATP + YDR294C_misf2 → 150 H+ + 150 phosphate + 150 ADP + YDR294C_misfolding_acc  (endoplasmic reticulum)

5888. YDR294C ERAD sec Dsk2p Rad23p Uba1p complex (YDR294C_ERAD7C_sec_Dsk2p_Rad23p_Uba1p_complex)
   YDR294C_misf_G6 → YDR294C_misfolding  (cytoplasm)

5889. YDR294C_degradation_misfolding_c
   YDR294C_misfolding → YDR294C_subunit  (cytoplasm)

5890. r_YDR294C_subunit_degradation
   765 H2O + 765 ATP + YDR294C_subunit → 765 H+ + 765 phosphate + 29 L-glutamate + 19 L-methionine + 37 L-alanine + 15 L-glutamine + 765 ADP + 29 L-aspartate + 47 L-glycine + 21 L-arginine + 26 L-asparagine + 43 L-serine + 9 L-cysteine + 19 L-histidine + 37 L-isoleucine + 29 L-proline + 31 L-threonine + 7 L-tryptophan + 27 L-tyrosine + 59 L-leucine + 40 L-lysine + 24 L-phenylalanine + 42 L-valine  (cytoplasm)

5891. YDR294C_s_COPII_normal_ERGL1A_sec_Sec12p_Sar1p_Sec23p_Sec24p_Erv29p_Bet1p_Bos1p_complex Pre budding complex forming for soluble proteins (YDR294C_COPII_normal_ERGL1A_sec_Sec12p_Sar1p_Sec23p_Sec24p_Erv29p_Bet1p_Bos1p_complex)
   H2O + GTP + YDR294C → H+ + phosphate + GDP + YDR294C_COP_coated  (endoplasmic reticulum)

5892. YDR294C Mature (YDR294C_Mature)
   YDR294C → YDR294C_mature  (Golgi)

5893. YDR294C_mature_GLER3_final demand (YDR294C_GLER3_Final_demand)
   YDR294C_mature → YDR294C_folding  (endoplasmic reticulum)

5894. YDR297W ERAD misfold sec Kar2p complex (YDR297W_misfold_ERAD_sec_Kar2p_complex)
   9 H2O + 9 ATP + YDR297W → 9 H+ + 9 phosphate + 9 ADP + YDR297W_misf  (endoplasmic reticulum)

5895. YDR297W_ERAD2B
   YDR297W_misf → YDR297W_misf_G1  (endoplasmic reticulum)

5896. YDR297W_ER no real function3 (YDR297W_ERAD3B)
   YDR297W_misf_G1 → YDR297W_misf_G2  (endoplasmic reticulum)

5897. YDR297W_ER no real function4 (YDR297W_ERAD4B)
   YDR297W_misf_G2 → YDR297W_misf_G3  (endoplasmic reticulum)

5898. YDR297W_GPImisfoldII (YDR297W_ERAD5B)
   YDR297W_misf_G3 → YDR297W_misf_G4  (endoplasmic reticulum)

5899. YDR297W sec Cue1p Ubc6p Ubc7p Hrd1p Hrd3p Der1p complex (YDR297W_ERADM_sec_Cue1p_Ubc6p_Ubc7p_Hrd1p_Hrd3p_Der1p_complex)
   YDR297W_misf_G4 → YDR297W_misf_G5  (endoplasmic reticulum)

5900. YDR297W_ERADM2_sec_Cue1p_Ubc6p_Ubc7p_Doa10p_complex
   YDR297W_misf_G4 → YDR297W_misf_G5  (endoplasmic reticulum)

5901. YDR297W_cycle_accumulation
   YDR297W_misf → YDR297W_misf2  (endoplasmic reticulum)

5902. YDR297W cycle accumulation sec acc kar2p complex (YDR297W_cycle_accumulation_sec_acc_Kar2p_complex)
   90 H2O + 90 ATP + YDR297W_misf2 → 90 H+ + 90 phosphate + 90 ADP + YDR297W_misfolding_acc  (endoplasmic reticulum)

5903. YDR297W ERAD sec Dsk2p Rad23p Uba1p complex (YDR297W_ERAD7C_sec_Dsk2p_Rad23p_Uba1p_complex)
   YDR297W_misf_G6 → YDR297W_misfolding  (cytoplasm)

5904. YDR297W_degradation_misfolding_c
   YDR297W_misfolding → YDR297W_subunit  (cytoplasm)